Path2Models BMID000000141447: Citrate cycle (TCA cycle)
Organism: Clostridium acetobutylicum (strain ATCC 824 / DSM 792 / JCM 1419 / LMG 5710 / VKM B-1787)
19 reactions and 22 genes.
The model assigns no subsystems; reactions are grouped by the KEGG pathway of their KEGG reaction, so a group may be only a fragment of its pathway. Arrows are two-way because the pipeline did not curate directions.

- H2O + fumarate(2-) <-> (S)-malate in the intracellular. (S)-malate hydro-lyase (fumarate-forming) (EC 4.2.1.2), encoded by CA_C3090 or CA_C3091 or MetaCyc_GJIH_3173_MONOMER or MetaCyc_GJIH_3174_MONOMER.
- H(+) + NADH(2-) + oxaloacetate <-> NAD(+) + (S)-malate in the intracellular. (S)-malate:NAD+ oxidoreductase (EC 1.1.1.299, 1.1.1.37, 1.1.1.38), no gene assigned.
- NAD(+) + isocitrate(3-) <-> NADH(2-) + CO(2) + 2-oxoglutarate in the intracellular. Isocitrate:NAD+ oxidoreductase (decarboxylating) (EC 1.1.1.286, 1.1.1.41), encoded by CA_C0972.
- 2 H(+) + CO(2) + 2 reduced ferredoxin + succinyl-CoA(5-) <-> CoA + 2 oxidized ferredoxin + 2-oxoglutarate in the intracellular. 2-oxoglutarate:ferredoxin oxidoreductase (decarboxylating) (EC 1.2.7.3), encoded by CA_C2458 or CA_C2459.
- 2 H(+) + 2-oxoglutarate + Thiamine diphosphate <-> CO(2) + 3-Carboxy-1-hydroxypropyl-ThPP in the intracellular. R00621 (EC 1.2.4.2), encoded by CA_C2458 or CA_C2459.
- [Dihydrolipoyllysine-residue succinyltransferase] S-succinyldihydrolipoyllysine + Thiamine diphosphate <-> 3-Carboxy-1-hydroxypropyl-ThPP + Enzyme N6-(lipoyl)lysine in the intracellular. R03316 (EC 1.2.4.2), encoded by CA_C2458 or CA_C2459.
- H(+) + NADH(2-) + Enzyme N6-(lipoyl)lysine <-> dihydrolipoylprotein + NAD(+) in the intracellular. enzyme N6-(dihydrolipoyl)lysine:NAD+ oxidoreductase (EC 1.8.1.4), encoded by CA_C2458 or CA_C2459 or CA_P0025.
- dihydrolipoylprotein + succinyl-CoA(5-) <-> CoA + [Dihydrolipoyllysine-residue succinyltransferase] S-succinyldihydrolipoyllysine in the intracellular. succinyl-CoA:enzyme N6-(dihydrolipoyl)lysine S-succinyltransferase (EC 2.3.1.61), encoded by CA_C2458 or CA_C2459.
- dihydrolipoylprotein + acetyl-CoA(4-) <-> CoA + [Dihydrolipoyllysine-residue acetyltransferase] S-acetyldihydrolipoyllysine in the intracellular. acetyl-CoA:enzyme N6-(dihydrolipoyl)lysine S-acetyltransferase (EC 2.3.1.12), encoded by CA_P0025.
- H(+) + [Dihydrolipoyllysine-residue acetyltransferase] S-acetyldihydrolipoyllysine + Thiamine diphosphate <-> 2-Hydroxyethyl-ThPP + Enzyme N6-(lipoyl)lysine in the intracellular. R03270 (EC 1.2.4.1), encoded by CA_P0025.
- H(+) + H(+) + pyruvate + Thiamine diphosphate <-> CO(2) + 2-Hydroxyethyl-ThPP in the intracellular. pyruvate:thiamin diphosphate acetaldehydetransferase (decarboxylating) (EC 1.2.4.1, 2.2.1.6, 4.1.1.1), encoded by CA_P0025 or CA_C3169 or CA_C3176 or CA_C3652 or MetaCyc_GJIH_3870_MONOMER.
- H(+) + CO(2) + reduced ferredoxin + acetyl-CoA(4-) <-> CoA + oxidized ferredoxin + pyruvate in the intracellular. pyruvate:ferredoxin 2-oxidoreductase (CoA-acetylating) (EC 1.2.7.-, 1.2.7.1), encoded by CA_C2229 or CA_C2499 or CA_C0980 or MetaCyc_GJIH_2278_MONOMER or MetaCyc_GJIH_2553_MONOMER.
- pyruvate + ATP + bicarbonate <-> H(+) + oxaloacetate + ADP + phosphate in the intracellular. Pyruvate:carbon-dioxide ligase (ADP-forming) (EC 6.4.1.1), encoded by CA_C2660 or MetaCyc_GJIH_2715_MONOMER.
- CO(2) + ADP + phosphoenolpyruvate <-> ATP + oxaloacetate in the intracellular. ATP:oxaloacetate carboxy-lyase (transphosphorylating;phosphoenolpyruvate-forming) (EC 4.1.1.49), no gene assigned.
- H2O + acetyl-CoA(4-) + oxaloacetate <-> H(+) + CoA + citrate in the intracellular. acetyl-CoA:oxaloacetate C-acetyltransferase (thioester-hydrolysing) (EC 2.3.3.1, 2.3.3.3, 4.1.3.7), no gene assigned.
- H2O + cis-aconitate(3-) <-> citrate in the intracellular. citrate hydro-lyase (cis-aconitate-forming) (EC 4.2.1.3, 4.2.1.4), encoded by CA_C0971 or MetaCyc_GJIH_1018_MONOMER.
- H(+) + oxalatosuccinate(3-) <-> CO(2) + 2-oxoglutarate in the intracellular. oxalosuccinate carboxy-lyase (2-oxoglutarate-forming) (EC 1.1.1.41, 1.1.1.42, 4.1.1.-), encoded by CA_C0972 or MetaCyc_GJIH_1019_MONOMER.
- H2O + cis-aconitate(3-) <-> isocitrate(3-) in the intracellular. isocitrate hydro-lyase (cis-aconitate-forming) (EC 4.2.1.3), encoded by CA_C0971.
- H(+) + oxalatosuccinate(3-) + NADPH <-> NADP(+) + isocitrate(3-) in the intracellular. Isocitrate:NADP+ oxidoreductase (EC 1.1.1.42), encoded by CA_C0972.